C_beijerinckii_791 (DriesClose/Validation-PaRMMoSaHN): dTDP-N-acetylthomosamine biosynthesis
Organism: an organism or community that the file does not name
3 reactions and 7 genes.

1. dTTP:alpha-D-glucose-1-phosphate thymidylyltransferase (rxn01675_c0), EC 2.7.7.24
   Glucose-1-phosphate + TTP <=> PPi + dTDPglucose  (cytosol)
   Genes: HFBJIN_13580 or HFBJIN_24235

2. dTDPglucose 4,6-hydro-lyase (rxn01997_c0), EC 4.2.1.46
   dTDPglucose => H2O + dTDP-4-oxo-6-deoxy-D-glucose  (cytosol)
   Genes: HFBJIN_13460 or HFBJIN_24225

3. dTDP-4-amino-4,6-dideoxy-D-galactose:2-oxoglutarate aminotransferase (rxn03066_c0), EC 2.6.1.59
   2-Oxoglutarate + dTDP-4-amino-4,6-dideoxy-D-galactose <=> L-Glutamate + dTDP-4-oxo-6-deoxy-D-glucose  (cytosol)
   Genes: HFBJIN_11470 or HFBJIN_23920 or HFBJIN_24825

Genes: HFBJIN_13580, HFBJIN_24235, HFBJIN_13460, HFBJIN_24225, HFBJIN_11470, HFBJIN_23920, HFBJIN_24825